One subsystem of AGORA2 Staphylococcus aureus subsp aureus IS K, a genome-scale metabolic model of Staphylococcus aureus subsp aureus IS K, version 2.01: 22 reactions and 20 genes.

1. Deoxyribokinase, EC 2.7.1.15
   ATP + 2-deoxy-D-ribose -> 2-deoxy-D-ribose 5-phosphate(2-) + ADP + H+  (cytosol)
   Genes: ISK_RS00265

2. 2-Deoxy-D-ribose-5-phosphate acetaldehyde-lyase, EC 4.1.2.4
   2-deoxy-D-ribose 5-phosphate(2-) <-> Acetaldehyde + Glyceraldehyde 3-phosphate  (cytosol)
   Genes: ISK_RS03185

3. Transaldolase, EC 2.2.1.2
   Glyceraldehyde 3-phosphate + Sedoheptulose 7-phosphate <-> D-Erythrose 4-phosphate + D-Fructose 6-phosphate  (cytosol)
   Genes: 904791.3.1137_41.peg

4. Sedoheptulose 1,7-bisphosphate D-glyceraldehyde-3-phosphate-lyase, EC 4.1.2.13
   Sedoheptulose 1,7-bisphosphate <-> Dihydroxyacetone phosphate + D-Erythrose 4-phosphate  (cytosol)
   Genes: ISK_RS03250 or ISK_RS03535

5. Transketolase, EC 2.2.1.1
   D-Erythrose 4-phosphate + D-xylulose 5-phosphate(2-) <-> D-Fructose 6-phosphate + Glyceraldehyde 3-phosphate  (cytosol)
   Genes: 904791.3.760_42.peg

6. Transketolase, EC 2.2.1.1
   alpha-D-Ribose 5-phosphate + D-xylulose 5-phosphate(2-) <-> Glyceraldehyde 3-phosphate + Sedoheptulose 7-phosphate  (cytosol)
   Genes: 904791.3.760_42.peg

7. ATPSedoheptulose 7-phosphate 1-phosphotransferase, EC 2.7.1.11
   ATP + Sedoheptulose 7-phosphate -> ADP + H+ + Sedoheptulose 1,7-bisphosphate  (cytosol)
   Genes: ISK_RS07060

8. 2-Deoxy-D-Ribose 1-Phosphate 1, 5-Phosphomutase Ec:5.4.2.7
   2-Deoxy-D-ribose 1-phosphate <-> 2-deoxy-D-ribose 5-phosphate(2-)  (cytosol)
   Genes: ISK_RS03195

9. beta-D-Glucose-6-phosphateNADP+ 1-oxoreductase, EC 1.1.1.49
   beta-D-glucose 6-phosphate + NADP+ <-> 6-phospho-D-glucono-1,5-lactone + H+ + NADPH  (cytosol)
   Genes: 904791.3.801_46.peg or 904791.3.803_46.peg or 904791.3.804_46.peg

10. 6-Phosphogluconolactonase, EC 3.1.1.31
   6-phospho-D-glucono-1,5-lactone + H2O -> 6-Phospho-D-gluconate + H+  (cytosol)
   Genes: 904791.3.176_32.peg

11. Phosphogluconate Dehydrogenase, EC 1.1.1.351, 1.1.1.44
   6-Phospho-D-gluconate + NADP+ -> CO2 + NADPH + D-ribulose 5-phosphate(2-)  (cytosol)
   Genes: 904791.3.1300_18.peg

12. Ribulose 5-Phosphate 3-Epimerase, EC 5.1.3.1
   D-ribulose 5-phosphate(2-) <-> D-xylulose 5-phosphate(2-)  (cytosol)
   Genes: ISK_RS01660

13. Ribose-5-Phosphate Isomerase, EC 5.3.1.6
   alpha-D-Ribose 5-phosphate <-> D-ribulose 5-phosphate(2-)  (cytosol)
   Genes: ISK_RS04420

14. glucose 6-phosphate dehydrogenase
   D-Glucose 6-phosphate + NADP+ -> 6-phospho-D-glucono-1,5-lactone + H+ + NADPH  (cytosol)
   Genes: 904791.3.801_46.peg or 904791.3.803_46.peg or 904791.3.804_46.peg

15. gluconokinase, EC 2.7.1.12
   ATP + D-gluconate -> 6-Phospho-D-gluconate + ADP + H+  (cytosol)
   Genes: ISK_RS03825

16. Phosphopentomutase, EC 5.4.2.-, 5.4.2.2, 5.4.2.7
   alpha-D-Ribose 1-phosphate <-> alpha-D-Ribose 5-phosphate  (cytosol)
   Genes: ISK_RS03195

17. Phosphoribosylpyrophosphate Synthetase, EC 2.7.6.1
   ATP + alpha-D-Ribose 5-phosphate <-> AMP + H+ + 5-Phospho-alpha-D-ribose 1-diphosphate  (cytosol)
   Genes: ISK_RS01080

18. Ribokinase, EC 2.7.1.15
   ATP + D-ribose -> ADP + H+ + alpha-D-Ribose 5-phosphate  (cytosol)
   Genes: ISK_RS00265

19. D-Ribulokinase, EC 2.7.1.47
   ATP + D-ribulose -> ADP + H+ + D-ribulose 5-phosphate(2-)  (cytosol)
   Genes: ISK_RS04405

20. L-ribulokinase (L-ribulose), EC 2.7.1.16
   ATP + L-Ribulose -> ADP + H+ + L-Ribulose 5-phosphate  (cytosol)
   Genes: ISK_RS04405

21. Xylitol Dehydrogenase (D-Xyulose-Forming), EC 1.1.1.9
   NAD+ + xylitol <-> H+ + NADH + D-xylulose  (cytosol)
   Genes: ISK_RS00550

22. Xylulokinase, EC 2.7.1.17
   ATP + D-xylulose -> ADP + H+ + D-xylulose 5-phosphate(2-)  (cytosol)
   Genes: ISK_RS00270

Subsystem: Pentose phosphate pathway